Carbon fixation in photosynthetic organisms in Xanthomonas axonopodis pv. citrumelo F1
Subsystem of Path2Models BMID000000140225, a genome-scale metabolic model of Xanthomonas axonopodis pv. citrumelo F1. It holds 19 reactions and 14 genes.
The model assigns no subsystems; reactions are grouped by the KEGG pathway of their KEGG reaction, so a group may be only a fragment of its pathway. Arrows are two-way because the pipeline did not curate directions.

reaction | equation | compartment | EC | gene rule | PMID
MNXR2184_i: D-fructose-1,6-bisphosphate D-glyceraldehyde-3-phosphate-lyase (glycerone-phosphate-forming) | D-fructofuranose 1,6-bisphosphate(4-) <=> D-glyceraldehyde 3-phosphate + glycerone phosphate | intracellular | 4.1.2.13 | XACM_3233 | -
MNXR2549_i: D-glyceraldehyde-3-phosphate:NAD+ oxidoreductase (phosphorylating) | H(+) + NADH(2-) + 3-phosphonato-D-glyceroyl phosphate(4-) <=> D-glyceraldehyde 3-phosphate + NAD(+) + phosphate | intracellular | 1.2.1.12, 1.2.1.13, 1.2.1.59 | XACM_3241 | -
MNXR5115_i: D-glyceraldehyde-3-phosphate aldose-ketose-isomerase | glycerone phosphate <=> D-glyceraldehyde 3-phosphate | intracellular | 5.3.1.1 | XACM_2646 | -
MNXR56324_i: Sedoheptulose-7-phosphate:D-glyceraldehyde-3-phosphate glycolaldehyde transferase | sedoheptulose 7-phosphate(2-) + D-glyceraldehyde 3-phosphate <=> D-xylulose 5-phosphate(2-) + D-ribose 5-phosphate | intracellular | 2.2.1.1 | XACM_3260 | -
MNXR55894_i: D-ribose-5-phosphate aldose-ketose-isomerase | D-ribulose 5-phosphate(2-) <=> D-ribose 5-phosphate | intracellular | 5.3.1.20, 5.3.1.6 | XACM_0155 or XACM_3299 | -
MNXR4653_i: D-Ribulose-5-phosphate 3-epimerase | D-xylulose 5-phosphate(2-) <=> D-ribulose 5-phosphate(2-) | intracellular | 5.1.3.1 | XACM_0465 | -
MNXR35646_i: D-Fructose 6-phosphate:D-glyceraldehyde-3-phosphate glycolaldehyde transferase | D-xylulose 5-phosphate(2-) + D-erythrose 4-phosphate(2-) <=> D-glyceraldehyde 3-phosphate + beta-D-fructofuranose 6-phosphate(2-) | intracellular | 2.2.1.1 | XACM_3260 | -
MNXR2550_i: D-glyceraldehyde-3-phosphate:NADP+ oxidoreductase (phosphorylating) | H(+) + 3-phosphonato-D-glyceroyl phosphate(4-) + NADPH <=> NADP(+) + D-glyceraldehyde 3-phosphate + phosphate | intracellular | 1.2.1.13, 1.2.1.59 | XACM_3241 | -
MNXR3471_i: (S)-Malate:NADP+ oxidoreductase(oxaloacetate-decarboxylating) | CO(2) + pyruvate + NADPH <=> NADP(+) + (S)-malate | intracellular | 1.1.1.38, 1.1.1.39, 1.1.1.40, 4.1.1.3 | XACM_3362 | -
MNXR3464_i: (S)-malate:NAD+ oxidoreductase | H(+) + NADH(2-) + oxaloacetate <=> NAD(+) + (S)-malate | intracellular | 1.1.1.299, 1.1.1.37, 1.1.1.38 | XACM_0988 | -
MNXR3470_i: (S)-malate:NAD+ oxidoreductase (decarboxylating) | NAD(+) + (S)-malate <=> NADH(2-) + CO(2) + pyruvate | intracellular | 1.1.1.38, 1.1.1.39, 1.1.1.40, 4.1.1.3 | XACM_3362 | -
MNXR4381_i: phosphate:oxaloacetate carboxy-lyase (adding phosphate;phosphoenolpyruvate-forming) | H(+) + oxaloacetate + phosphate <=> CO(2) + H2O + phosphoenolpyruvate | intracellular | 4.1.1.31 | XACM_0802 | -
MNXR4383_i: ATP:oxaloacetate carboxy-lyase (transphosphorylating;phosphoenolpyruvate-forming) | CO(2) + ADP + phosphoenolpyruvate <=> ATP + oxaloacetate | intracellular | 4.1.1.49 | XACM_0802 | -
MNXR3468_i: (S)-malate:NADP+ oxidoreductase | H(+) + oxaloacetate + NADPH <=> NADP(+) + (S)-malate | intracellular | 1.1.1.299, 1.1.1.82 | XACM_0988 | -
MNXR32641_i: L-Aspartate:2-oxoglutarate aminotransferase | oxaloacetate + L-glutamate <=> 2-oxoglutarate + L-aspartate(1-) | intracellular | 2.6.1.1 | XACM_3392 | -
MNXR32635_i: L-Alanine:2-oxoglutarate aminotransferase | pyruvate + L-glutamate <=> 2-oxoglutarate + L-alanine zwitterion | intracellular | 2.6.1.2 | XACM_3392 | -
MNXR39683_i: D-Fructose-1,6-bisphosphate 1-phosphohydrolase | H2O + D-fructofuranose 1,6-bisphosphate(4-) <=> beta-D-fructofuranose 6-phosphate(2-) + phosphate | intracellular | 3.1.3.11 | XACM_0099 or XACM_3327 | -
MNXR2186_i: Sedoheptulose 1,7-bisphosphate D-glyceraldehyde-3-phosphate-lyase | D-erythrose 4-phosphate(2-) + glycerone phosphate <=> sedoheptulose 1,7-bisphosphate(4-) | intracellular | 4.1.2.-, 4.1.2.13 | XACM_3233 | -
MNXR4189_i: ATP:3-phospho-D-glycerate 1-phosphotransferase | 3-phosphonato-D-glyceroyl phosphate(4-) + ADP <=> 3-phospho-D-glycerate + ATP | intracellular | 2.7.2.3 | XACM_3237 | -